One subsystem of 2026093.4 (emmamglass/Gardnerella_Pangenome), a genome-scale metabolic model of Bifidobacteriaceae bacterium NR016: 8 reactions and 7 genes.
The model file names no subsystems; reactions are grouped by the subsystem or pathway that their identifiers have in BiGG, VMH, KEGG or MetaCyc, so a group may be only a fragment of its pathway.
The model names genes by KEGG entries, such as gva:HMPREF0424_1234. These are probably homologs, not this organism's own genes.

reaction | equation | compartment | EC | gene rule | PMID
1.1.1.8-RXN | NAD + Glycerol-3-phosphate <-> NADH + H+ + Glycerone-phosphate | cytosol | 1.1.1.8, 1.1.1.94 | gva:HMPREF0424_1234 | -
Glycerol-3-Phosphate Dehydrogenase (Nad(P)+)-(Nadp) | NADP + Glycerol-3-phosphate <-> NADPH + H+ + Glycerone-phosphate | cytosol | 1.1.1.94 | gva:HMPREF0424_1234 | -
Phsophatidyl-L-serine carboxy-lyase | ps_BS + H+ <-> Phosphatidylethanolamine + CO2 | cytosol | 4.1.1.65 | tts:Ththe16_1193 | -
CTP:phosphatidate cytidyltransferase | CTP + 1,2-diacyl-sn-glycerol 3-phosphate <-> PPi + CDP-diacylglycerol | cytosol | 2.7.7.41 | gva:HMPREF0424_0805 | -
CDPdiacylglycerol:sn-glycerol-3-phosphate 3-phosphatidyltransferase | Glycerol-3-phosphate + CDP-diacylglycerol <-> Phosphatidylglycerophosphate + CMP + H+ | cytosol | 2.7.8.5 | gva:HMPREF0424_1023 or gva:HMPREF0424_0840 | -
Cdp-Diacylglycerol:Phosphatidylglycerol 3-Phosphatidyltransferase | Phosphatidylglycerol + CDP-diacylglycerol <-> Cardiolipin + CMP + H+ | cytosol | 2.7.8.- | gva:HMPREF0424_0802 | -
cardiolipin synthase | 2 Phosphatidylglycerol <-> Glycerol + Cardiolipin | cytosol | 2.7.8.- | xph:XppCFBP6546_13635 | -
2,3-bis-(O-phytanyl)-sn-glycerol 1-phosphate:acceptor oxidoreductase | A + (2S)-2,3-bis{[(3R,7R,11R)-3,7,11,15-tetramethylhexadecyl]oxy}propyl phosphate <-> 2,3-Bis-O-(geranylgeranyl)glycerol 1-phosphate + AH2 | cytosol | 1.3.99.34 | - | -

Subsystem: Glycerophospholipid metabolism